One subsystem of EMBL GEMs Lachnospira multipara ATCC 19207, a genome-scale metabolic model of Lachnospira multipara ATCC 19207: 72 reactions and 10 genes.
The model file names no subsystems; reactions are grouped by the subsystem or pathway that their identifiers have in BiGG, VMH, KEGG or MetaCyc, so a group may be only a fragment of its pathway.

1. 2-acyl-glycerophospho-ethanolamine acyltransferase (n-C14:1)
   2-Acyl-sn-glycero-3-phosphoethanolamine (n-C14:1) + ATP + Tetradecenoate (n-C14:1) → AMP + Phosphatidylethanolamine (ditetradec-7-enoyl, n-C14:1) + Diphosphate  (cytosol)

2. 2-acyl-glycerophospho-ethanolamine acyltransferase (n-C16:0), EC 2.3.1.40
   2-Acyl-sn-glycero-3-phosphoethanolamine (n-C16:0) + ATP + Hexadecanoate (n-C16:0) → AMP + Phosphatidylethanolamine (dihexadecanoyl, n-C16:0) + Diphosphate  (cytosol)

3. 2-acyl-glycerophospho-ethanolamine acyltransferase (n-C18:0), EC 2.3.1.40
   2-Acyl-sn-glycero-3-phosphoethanolamine (n-C18:0) + ATP + Octadecanoate (n-C18:0) → AMP + Phosphatidylethanolamine (dioctadecanoyl, n-C18:0) + Diphosphate  (cytosol)

4. 2-acyl-glycerophospho-glycerol acyltransferase (n-C16:0)
   2-Acyl-sn-glycero-3-phosphoglycerol (n-C16:0) + ATP + Hexadecanoate (n-C16:0) → AMP + Phosphatidylglycerol (dihexadecanoyl, n-C16:0) + Diphosphate  (cytosol)

5. Acyl-(acyl carrier protein):phosphate acyltransferase (C14:0)
   H+ + Myristoyl-ACP (n-C14:0ACP) + Phosphate → Acyl carrier protein + Tetradecanoyl-phosphate (n-C14:0)  (cytosol)

6. Acyl-phosphate:glycerol-3-phosphate acyltransferase (C14:0)
   Glycerol 3-phosphate + Tetradecanoyl-phosphate (n-C14:0) → 1-tetradecanoyl-sn-glycerol 3-phosphate + H+ + Phosphate  (cytosol)
   Genes: WP_027430739.1

7. 1-tetradecanoyl-sn-glycerol 3-phosphate O-acyltransferase (n-C14:0), EC 2.3.1.51
   1-tetradecanoyl-sn-glycerol 3-phosphate + Myristoyl-ACP (n-C14:0ACP) → Acyl carrier protein + 1,2-ditetradecanoyl-sn-glycerol 3-phosphate  (cytosol)
   Genes: WP_027430910.1

8. CDP-diacylglycerol synthetase (n-C14:0), EC 2.7.7.41
   CTP + H+ + 1,2-ditetradecanoyl-sn-glycerol 3-phosphate → CDP-1,2-ditetradecanoylglycerol + Diphosphate  (cytosol)
   Genes: WP_027431319.1 or WP_027431777.1

9. Phosphatidylglycerol synthase (n-C14:0)
   CDP-1,2-ditetradecanoylglycerol + Glycerol 3-phosphate → CMP + H+ + Phosphatidylglycerophosphate (ditetradecanoyl, n-C14:0)  (cytosol)
   Genes: WP_027430675.1

10. Phosphatidylglycerol phosphate phosphatase (n-C14:0)
   H2O + Phosphatidylglycerophosphate (ditetradecanoyl, n-C14:0) → Phosphatidylglycerol (ditetradecanoyl, n-C14:0) + Phosphate  (cytosol)

11. Acylphosphatase (C14:0)
   H2O + Tetradecanoyl-phosphate (n-C14:0) → 2 H+ + Phosphate + Tetradecanoate (n-C14:0)  (cytosol)
   Genes: WP_027430554.1

12. 2-acyl-glycerophospho-ethanolamine acyltransferase (n-C14:0)
   2-Acyl-sn-glycero-3-phosphoethanolamine (n-C14:0) + ATP + Tetradecanoate (n-C14:0) → AMP + Phosphatidylethanolamine (ditetradecanoyl, n-C14:0) + Diphosphate  (cytosol)

13. Acyl-(acyl carrier protein):phosphate acyltransferase (C16:1)
   H+ + Cis-hexadec-9-enoyl-[acyl-carrier protein] (n-C16:1) + Phosphate → Acyl carrier protein + Hexadecanoyl-phosphate (n-C16:1)  (cytosol)

14. Acyl-phosphate:glycerol-3-phosphate acyltransferase (C16:1)
   Glycerol 3-phosphate + Hexadecanoyl-phosphate (n-C16:1) → 1-hexadec-9-enoyl-sn-glycerol 3-phosphate + H+ + Phosphate  (cytosol)
   Genes: WP_027430739.1

15. 1-hexadec-7-enoyl-sn-glycerol 3-phosphate O-acyltransferase (n-C16:1), EC 2.3.1.51
   1-hexadec-9-enoyl-sn-glycerol 3-phosphate + Cis-hexadec-9-enoyl-[acyl-carrier protein] (n-C16:1) → Acyl carrier protein + 1,2-dihexadec-9-enoyl-sn-glycerol 3-phosphate  (cytosol)
   Genes: WP_027430910.1

16. CDP-diacylglycerol synthetase (n-C16:1), EC 2.7.7.41
   CTP + H+ + 1,2-dihexadec-9-enoyl-sn-glycerol 3-phosphate → CDP-1,2-dihexadec-9-enoylglycerol + Diphosphate  (cytosol)
   Genes: WP_027431319.1 or WP_027431777.1

17. Phosphatidylserine syntase (n-C16:1), EC 2.7.8.8
   CDP-1,2-dihexadec-9-enoylglycerol + L-Serine → CMP + H+ + Phosphatidylserine (dihexadec-9-enoyl, n-C16:1)  (cytosol)

18. Phosphatidylserine decarboxylase (n-C16:1), EC 4.1.1.65
   H+ + Phosphatidylserine (dihexadec-9-enoyl, n-C16:1) → CO2 + Phosphatidylethanolamine (dihexadec-9enoyl, n-C16:1)  (cytosol)

19. Acylphosphatase (C16:1)
   H2O + Hexadecanoyl-phosphate (n-C16:1) → 2 H+ + Hexadecenoate (n-C16:1) + Phosphate  (cytosol)
   Genes: WP_027430554.1

20. Lysophospholipase L2 (2-acylglycerophosphotidate, n-C14:0), EC 3.1.1.5
   2-tetradecanoyl-sn-glycerol 3-phosphate + H2O → Glycerol 3-phosphate + 2 H+ + Tetradecanoate (n-C14:0)  (cytosol)

21. Glycerol-3-phosphate acyltransferase (C12:0), EC 2.3.1.15
   Dodecanoyl-ACP (n-C12:0ACP) + Glycerol 3-phosphate → 1-dodecanoyl-sn-glycerol 3-phosphate + Acyl carrier protein  (cytosol)
   Genes: WP_034245421.1

22. 1-tetradecanoyl-sn-glycerol 3-phosphate O-acyltransferase (n-C12:0), EC 2.3.1.51
   1-dodecanoyl-sn-glycerol 3-phosphate + Dodecanoyl-ACP (n-C12:0ACP) → Acyl carrier protein + 1,2-didodecanoyl-sn-glycerol 3-phosphate  (cytosol)
   Genes: WP_027430910.1

23. CDP-diacylglycerol synthetase (n-C12:0), EC 2.7.7.41
   CTP + H+ + 1,2-didodecanoyl-sn-glycerol 3-phosphate → CDP-1,2-didodecanoylglycerol + Diphosphate  (cytosol)
   Genes: WP_027431319.1 or WP_027431777.1

24. Phosphatidylglycerol synthase (n-C12:0), EC 2.7.8.5
   CDP-1,2-didodecanoylglycerol + Glycerol 3-phosphate → CMP + H+ + Phosphatidylglycerophosphate (didodecanoyl, n-C12:0)  (cytosol)
   Genes: WP_027430675.1

25. Phosphatidylglycerol phosphate phosphatase (n-C14:0), EC 3.1.3.27
   H2O + Phosphatidylglycerophosphate (didodecanoyl, n-C12:0) → Phosphatidylglycerol (didodecanoyl, n-C12:0) + Phosphate  (cytosol)

26. Glycerol-3-phosphate acyltransferase (C14:0), EC 2.3.1.15
   Glycerol 3-phosphate + Myristoyl-ACP (n-C14:0ACP) → 1-tetradecanoyl-sn-glycerol 3-phosphate + Acyl carrier protein  (cytosol)
   Genes: WP_034245421.1

27. Glycerol-3-phosphate acyltransferase (C16:0), EC 2.3.1.15
   Glycerol 3-phosphate + Palmitoyl-ACP (n-C16:0ACP) → 1-hexadecanoyl-sn-glycerol 3-phosphate + Acyl carrier protein  (cytosol)
   Genes: WP_034245421.1

28. 1-hexadecanoyl-sn-glycerol 3-phosphate O-acyltransferase (n-C16:0), EC 2.3.1.51
   1-hexadecanoyl-sn-glycerol 3-phosphate + Palmitoyl-ACP (n-C16:0ACP) → Acyl carrier protein + 1,2-dihexadecanoyl-sn-glycerol 3-phosphate  (cytosol)
   Genes: WP_027430910.1

29. CDP-diacylglycerol synthetase (n-C16:0), EC 2.7.7.41
   CTP + H+ + 1,2-dihexadecanoyl-sn-glycerol 3-phosphate → CDP-1,2-dihexadecanoylglycerol + Diphosphate  (cytosol)
   Genes: WP_027431319.1 or WP_027431777.1

30. Phosphatidylglycerol synthase (n-C16:0), EC 2.7.8.5
   CDP-1,2-dihexadecanoylglycerol + Glycerol 3-phosphate → CMP + H+ + Phosphatidylglycerophosphate (dihexadecanoyl, n-C16:0)  (cytosol)
   Genes: WP_027430675.1

31. Glycerol-3-phosphate acyltransferase (C16:1), EC 2.3.1.15
   Glycerol 3-phosphate + Cis-hexadec-9-enoyl-[acyl-carrier protein] (n-C16:1) → 1-hexadec-9-enoyl-sn-glycerol 3-phosphate + Acyl carrier protein  (cytosol)
   Genes: WP_034245421.1

32. Glycerol-3-phosphate acyltransferase (C18:0), EC 2.3.1.15
   Glycerol 3-phosphate + Octadecanoyl-ACP (n-C18:0ACP) → 1-octadecanoyl-sn-glycerol 3-phosphate + Acyl carrier protein  (cytosol)
   Genes: WP_034245421.1

33. 1-octadecanoyl-sn-glycerol 3-phosphate O-acyltransferase (n-C18:0), EC 2.3.1.51
   1-octadecanoyl-sn-glycerol 3-phosphate + Octadecanoyl-ACP (n-C18:0ACP) → Acyl carrier protein + 1,2-dioctadecanoyl-sn-glycerol 3-phosphate  (cytosol)
   Genes: WP_027430910.1

34. CDP-diacylglycerol synthetase (n-C18:0), EC 2.7.7.41
   CTP + H+ + 1,2-dioctadecanoyl-sn-glycerol 3-phosphate → CDP-1,2-dioctadecanoylglycerol + Diphosphate  (cytosol)
   Genes: WP_027431319.1 or WP_027431777.1

35. Phosphatidylglycerol synthase (n-C18:0), EC 2.7.8.5
   CDP-1,2-dioctadecanoylglycerol + Glycerol 3-phosphate → CMP + H+ + Phosphatidylglycerophosphate (dioctadecanoyl, n-C18:0)  (cytosol)
   Genes: WP_027430675.1

36. Phosphatidylglycerol phosphate phosphatase (n-C18:0), EC 3.1.3.27
   H2O + Phosphatidylglycerophosphate (dioctadecanoyl, n-C18:0) → Phosphatidylglycerol (dioctadecanoyl, n-C18:0) + Phosphate  (cytosol)

37. Glycerol-3-phosphate acyltransferase (C18:1), EC 2.3.1.15
   Glycerol 3-phosphate + Cis-octadec-11-enoyl-[acyl-carrier protein] (n-C18:1) → 1-octadec-11-enoyl-sn-glycerol 3-phosphate + Acyl carrier protein  (cytosol)
   Genes: WP_034245421.1

38. 1-octadec-7-enoyl-sn-glycerol 3-phosphate O-acyltransferase (n-C18:1), EC 2.3.1.51
   1-octadec-11-enoyl-sn-glycerol 3-phosphate + Cis-octadec-11-enoyl-[acyl-carrier protein] (n-C18:1) → Acyl carrier protein + 1,2-dioctadec-11-enoyl-sn-glycerol 3-phosphate  (cytosol)
   Genes: WP_027430910.1

39. CDP-diacylglycerol synthetase (n-C18:1), EC 2.7.7.41
   CTP + H+ + 1,2-dioctadec-11-enoyl-sn-glycerol 3-phosphate → CDP-1,2-dioctadec-11-enoylglycerol + Diphosphate  (cytosol)
   Genes: WP_027431319.1 or WP_027431777.1

40. Phosphatidylglycerol synthase (n-C18:1), EC 2.7.8.5
   CDP-1,2-dioctadec-11-enoylglycerol + Glycerol 3-phosphate → CMP + H+ + Phosphatidylglycerophosphate (dioctadec-11-enoyl, n-C18:1)  (cytosol)
   Genes: WP_027430675.1

41. Glycerol-3-phosphate dehydrogenase (NAD), EC 1.1.1.94
   Glycerol 3-phosphate + NAD+ ⇌ Dihydroxyacetone phosphate + H+ + NADH  (cytosol)
   Genes: WP_027430740.1 or WP_034245031.1

42. Lysophospholipase L2 (2-acylglycerophosphotidate, n-C16:1)
   2-hexadec-9-enoyl-sn-glycerol 3-phosphate + H2O → Glycerol 3-phosphate + 2 H+ + Hexadecenoate (n-C16:1)  (cytosol)

43. Lysophospholipase L2 (2-acylglycerophosphoethanolamine, n-C16:1)
   2-Acyl-sn-glycero-3-phosphoethanolamine (n-C16:1) + H2O → Sn-Glycero-3-phosphoethanolamine + H+ + Hexadecenoate (n-C16:1)  (cytosol)

44. Glycerophosphodiester phosphodiesterase (Glycerophosphoethanolamine), EC 3.1.4.46
   Sn-Glycero-3-phosphoethanolamine + H2O → Ethanolamine + Glycerol 3-phosphate + H+  (cytosol)
   Genes: WP_027430455.1

45. Lysophospholipase L2 (2-acylglycerophosphoglycerol, n-C12:0)
   2-Acyl-sn-glycero-3-phosphoglycerol (n-C12:0) + H2O → Dodecanoate (n-C12:0) + Glycerophosphoglycerol + H+  (cytosol)

46. 2-acyl-glycerophospho-ethanolamine acyltransferase (n-C12:0)
   2-Acyl-sn-glycero-3-phosphoethanolamine (n-C12:0) + ATP + Dodecanoate (n-C12:0) → AMP + Phosphatidylethanolamine (didodecanoyl, n-C12:0) + Diphosphate  (cytosol)

47. Glycerophosphodiester phosphodiesterase (Glycerophosphoglycerol), EC 3.1.4.46
   Glycerophosphoglycerol + H2O → Glycerol + Glycerol 3-phosphate + H+  (cytosol)
   Genes: WP_027430455.1

48. Lysophospholipase L2 (2-acylglycerophosphoglycerol, n-C18:1)
   2-Acyl-sn-glycero-3-phosphoglycerol (n-C18:1) + H2O → Glycerophosphoglycerol + H+ + Octadecenoate (n-C18:1)  (cytosol)

49. 2-acyl-glycerophospho-ethanolamine acyltransferase (n-C18:1)
   2-Acyl-sn-glycero-3-phosphoethanolamine (n-C18:1) + ATP + Octadecenoate (n-C18:1) → AMP + Phosphatidylethanolamine (dioctadec-11-enoyl, n-C18:1) + Diphosphate  (cytosol)

50. 2-acyl-glycerophospho-glycerol acyltransferase (n-C18:1)
   2-Acyl-sn-glycero-3-phosphoglycerol (n-C18:1) + ATP + Octadecenoate (n-C18:1) → AMP + Phosphatidylglycerol (dioctadec-11-enoyl, n-C18:1) + Diphosphate  (cytosol)

51. Phosphatidylglycerol phosphate phosphatase (periplasm, n-C14:0)
   H2O + Phosphatidylglycerophosphate (ditetradecanoyl, n-C14:0) → Phosphatidylglycerol (ditetradecanoyl, n-C14:0) + Phosphate  (periplasm)

52. Cardiolipin synthase (periplasmic, n-C14:0)
   2 Phosphatidylglycerol (ditetradecanoyl, n-C14:0) ⇌ Cardiolipin (tetratetradecanoyl, n-C14:0) + Glycerol  (periplasm)

53. Cardiolipin hydrolase (periplasm, n-C14:0)
   Cardiolipin (tetratetradecanoyl, n-C14:0) + H2O → H+ + 1,2-ditetradecanoyl-sn-glycerol 3-phosphate + Phosphatidylglycerol (ditetradecanoyl, n-C14:0)  (periplasm)

54. Phospholipase A1 (phosphatidate, n-C14:0) (periplasm), EC 3.1.1.32
   H2O + 1,2-ditetradecanoyl-sn-glycerol 3-phosphate → 2-tetradecanoyl-sn-glycerol 3-phosphate + Tetradecanoate (n-C14:0)  (periplasm)

55. Phosphatidylglycerol phosphate phosphatase (periplasm, n-C16:0), EC 3.1.3.27
   H2O + Phosphatidylglycerophosphate (dihexadecanoyl, n-C16:0) → Phosphatidylglycerol (dihexadecanoyl, n-C16:0) + Phosphate  (periplasm)

56. Phospholipase A1 (phosphatidylglycerol, n-C16:0) (periplasm)
   H2O + Phosphatidylglycerol (dihexadecanoyl, n-C16:0) → 2-Acyl-sn-glycero-3-phosphoglycerol (n-C16:0) + H+ + Hexadecanoate (n-C16:0)  (periplasm)

57. Phospholipase A2 (phosphatidylglycerol, n-C16:0) (periplasm)
   H2O + Phosphatidylglycerol (dihexadecanoyl, n-C16:0) → 1-Acyl-sn-glycero-3-phosphoglycerol (n-C16:0) + H+ + Hexadecanoate (n-C16:0)  (periplasm)

58. Lysophospholipase L1 (2-acylglycerophosphoglycerol, n-C16:0) (periplasm)
   1-Acyl-sn-glycero-3-phosphoglycerol (n-C16:0) + H2O → Glycerophosphoglycerol + H+ + Hexadecanoate (n-C16:0)  (periplasm)

59. Phosphatidylglycerol phosphate phosphatase (periplasm, n-C18:0), EC 3.1.3.27
   H2O + Phosphatidylglycerophosphate (dioctadecanoyl, n-C18:0) → Phosphatidylglycerol (dioctadecanoyl, n-C18:0) + Phosphate  (periplasm)

60. Phospholipase A2 (phosphatidylglycerol, n-C18:0) (periplasm)
   H2O + Phosphatidylglycerol (dioctadecanoyl, n-C18:0) → 1-Acyl-sn-glycero-3-phosphoglycerol (n-C18:0) + H+ + Octadecanoate (n-C18:0)  (periplasm)

61. Lysophospholipase L1 (2-acylglycerophosphoglycerol, n-C18:0) (periplasm)
   1-Acyl-sn-glycero-3-phosphoglycerol (n-C18:0) + H2O → Glycerophosphoglycerol + H+ + Octadecanoate (n-C18:0)  (periplasm)

62. Phosphatidylglycerol phosphate phosphatase (periplasm, n-C18:1), EC 3.1.3.27
   H2O + Phosphatidylglycerophosphate (dioctadec-11-enoyl, n-C18:1) → Phosphatidylglycerol (dioctadec-11-enoyl, n-C18:1) + Phosphate  (periplasm)

63. Phospholipase A1 (phosphatidylglycerol, n-C18:1) (periplasm)
   H2O + Phosphatidylglycerol (dioctadec-11-enoyl, n-C18:1) → 2-Acyl-sn-glycero-3-phosphoglycerol (n-C18:1) + H+ + Octadecenoate (n-C18:1)  (periplasm)

64. Phospholipase A1 (phosphatidate, n-C16:1) (periplasm)
   H2O + 1,2-dihexadec-9-enoyl-sn-glycerol 3-phosphate → 2-hexadec-9-enoyl-sn-glycerol 3-phosphate + Hexadecenoate (n-C16:1)  (periplasm)

65. Phospholipase A1 (phosphatidylethanolamine, n-C12:0) (periplasm)
   H2O + Phosphatidylethanolamine (didodecanoyl, n-C12:0) → 2-Acyl-sn-glycero-3-phosphoethanolamine (n-C12:0) + Dodecanoate (n-C12:0) + H+  (periplasm)

66. Phospholipase A1 (phosphatidylethanolamine, n-C14:0) (periplasm)
   H2O + Phosphatidylethanolamine (ditetradecanoyl, n-C14:0) → 2-Acyl-sn-glycero-3-phosphoethanolamine (n-C14:0) + H+ + Tetradecanoate (n-C14:0)  (periplasm)

67. Phospholipase A1 (phosphatidylethanolamine, n-C14:1) (periplasm)
   H2O + Phosphatidylethanolamine (ditetradec-7-enoyl, n-C14:1) → 2-Acyl-sn-glycero-3-phosphoethanolamine (n-C14:1) + H+ + Tetradecenoate (n-C14:1)  (periplasm)

68. Phospholipase A1 (phosphatidylethanolamine, n-C16:0) (periplasm), EC 3.1.1.32
   H2O + Phosphatidylethanolamine (dihexadecanoyl, n-C16:0) → 2-Acyl-sn-glycero-3-phosphoethanolamine (n-C16:0) + H+ + Hexadecanoate (n-C16:0)  (periplasm)

69. Phospholipase A1 (phosphatidylethanolamine, n-C16:1) (periplasm)
   H2O + Phosphatidylethanolamine (dihexadec-9enoyl, n-C16:1) → 2-Acyl-sn-glycero-3-phosphoethanolamine (n-C16:1) + H+ + Hexadecenoate (n-C16:1)  (periplasm)

70. Phospholipase A1 (phosphatidylethanolamine, n-C18:0) (periplasm), EC 3.1.1.32
   H2O + Phosphatidylethanolamine (dioctadecanoyl, n-C18:0) → 2-Acyl-sn-glycero-3-phosphoethanolamine (n-C18:0) + H+ + Octadecanoate (n-C18:0)  (periplasm)

71. Phospholipase A1 (phosphatidylethanolamine, n-C18:1) (periplasm)
   H2O + Phosphatidylethanolamine (dioctadec-11-enoyl, n-C18:1) → 2-Acyl-sn-glycero-3-phosphoethanolamine (n-C18:1) + H+ + Octadecenoate (n-C18:1)  (periplasm)

72. Phospholipase A1 (phosphatidylglycerol, n-C12:0) (periplasm)
   H2O + Phosphatidylglycerol (didodecanoyl, n-C12:0) → 2-Acyl-sn-glycero-3-phosphoglycerol (n-C12:0) + Dodecanoate (n-C12:0) + H+  (periplasm)

Genes: WP_027430910.1, WP_027430739.1, WP_027430554.1, WP_027431319.1, WP_027431777.1, WP_034245421.1, WP_027430740.1, WP_034245031.1, WP_027430455.1, WP_027430675.1

Subsystem: Glycerophospholipid metabolism